Lactobacillus reuteri I5007 (Tjmoutinho/Lactobacillus): Nicotinate and nicotinamide metabolism
Organism: Limosilactobacillus reuteri I5007
10 reactions and 9 genes.
The model file names no subsystems; reactions are grouped by the subsystem or pathway that their identifiers have in BiGG, VMH, KEGG or MetaCyc, so a group may be only a fragment of its pathway.

1. N-Ribosylnicotinamide:orthophosphate ribosyltransferase (rxn01646_c), EC 2.4.2.1
   Phosphate + N-Ribosylnicotinamide <-> H+ + Nicotinamide + Ribose 1-phosphate  (cytosol)
   Genes: 1340495_._3_._peg_._1848

2. Nicotinamide amidohydrolase (rxn00938_c), EC 3.5.1.19, 3.5.1.4
   H2O + Nicotinamide -> NH3 + Niacin  (cytosol)
   Genes: 1340495_._3_._peg_._558

3. Nicotinate D-ribonucleoside:orthophosphate ribosyltransferase (rxn01647_c), EC 2.4.2.1
   Phosphate + Nicotinate D-ribonucleoside <-> H+ + Niacin + Ribose 1-phosphate  (cytosol)
   Genes: 1340495_._3_._peg_._1848

4. Nicotinate D-ribonucleotide:diphosphate phosphoribosyltransferase (rxn01265_c), EC 2.4.2.11
   PPi + Nicotinate ribonucleotide <-> PRPP + Niacin  (cytosol)
   Genes: 1340495_._3_._peg_._1657 or 1340495_._3_._peg_._559

5. Nicotinate-nucleotide:pyrophosphate phosphoribosyltransferase (carboxylating) (rxn02402_c), EC 2.4.2.19
   H+ + PRPP + Quinolinate -> CO2 + PPi + Nicotinate ribonucleotide  (cytosol)
   Genes: 1340495_._3_._peg_._527

6. ATP:nicotinamide-nucleotide adenylyltransferase (rxn02155_c), EC 2.7.7.1, 2.7.7.18
   ATP + Nicotinate ribonucleotide <-> PPi + Deamido-NAD  (cytosol)
   Genes: 1340495_._3_._peg_._733 or 1340495_._3_._peg_._733

7. deamido-NAD+:ammonia ligase (AMP-forming) (rxn00138_c), EC 6.3.1.5, 6.3.5.1
   ATP + NH3 + Deamido-NAD -> NAD + PPi + AMP + 2 H+  (cytosol)
   Genes: 1340495_._3_._peg_._1656

8. ATP:N-ribosylnicotinamide 5'-phosphotransferase (rxn01671_c), EC 2.7.1.22
   ATP + N-Ribosylnicotinamide <-> ADP + H+ + Nicotinamide ribonucleotide  (cytosol)
   Genes: 1340495_._3_._peg_._1209

9. ATP:nicotinamide-nucleotide adenylyltransferase (rxn00105_c), EC 2.7.7.1, 2.7.7.18
   ATP + Nicotinamide ribonucleotide <-> NAD + PPi  (cytosol)
   Genes: 1340495_._3_._peg_._733

10. ATP:NAD+ 2'-phosphotransferase (rxn00077_c), EC 2.7.1.23
   ATP + NAD <-> NADP + ADP + H+  (cytosol)
   Genes: 1340495_._3_._peg_._1341

Genes: 1340495_._3_._peg_._527, 1340495_._3_._peg_._558, 1340495_._3_._peg_._733, 1340495_._3_._peg_._1848, 1340495_._3_._peg_._1657, 1340495_._3_._peg_._559, 1340495_._3_._peg_._1209, 1340495_._3_._peg_._1341, 1340495_._3_._peg_._1656